SRR9206339.asm1 (Gibbons-Lab/2021_microbiome_course_data): Alternate Carbon Metabolism
Organism: an organism or community that the file does not name
94 reactions and 75 genes.
The model file names no subsystems; reactions are grouped by the subsystem or pathway that their identifiers have in BiGG, VMH, KEGG or MetaCyc, so a group may be only a fragment of its pathway.

1. S-Propane-1,2-diol facilitated transport
   (S)-Propane-1,2-diol [extracellular space] <-> (S)-Propane-1,2-diol [cytosol]

2. Lacaldehyde reductase (S-propane-1,2-diol forming), EC 1.1.1.77
   H+ + L-Lactaldehyde + NADH <-> (S)-Propane-1,2-diol + NAD+  (cytosol)
   Genes: k141_43_27

3. Propanediol dehydratase, EC 4.2.1.28
   (S)-Propane-1,2-diol -> H2O + Propanal  (cytosol)

4. Aldehyde dehydrogenase (propanal, NADP)
   H2O + NADP+ + Propanal -> 2 H+ + NADPH + Propionate (n-C3:0)  (cytosol)
   Genes: k141_29_16

5. Acetate-CoA ligase (ADP-forming), EC 6.2.1.13
   ATP + CoA + Propionate (n-C3:0) -> ADP + Phosphate + Propanoyl-CoA  (cytosol)
   Genes: k141_2_140

6. Propanoyl-CoA: succinate CoA-transferase, EC 2.8.3.1
   Propanoyl-CoA + Succinate -> Propionate (n-C3:0) + Succinyl-CoA  (cytosol)
   Genes: k141_68_32

7. Propionate kinase, EC 2.7.2.15
   ADP + Propanoyl phosphate <-> ATP + Propionate (n-C3:0)  (cytosol)
   Genes: k141_11_61

8. Methylmalonyl-CoA mutase
   Succinyl-CoA -> (S)-Methylmalonyl-CoA  (cytosol)
   Genes: k141_29_17

9. Methylmalonyl-CoA decarboxylase, EC 4.1.1.41, 4.1.1.9
   H+ + (S)-Methylmalonyl-CoA -> CO2 + Propanoyl-CoA  (cytosol)
   Genes: k141_34_104

10. Phosphate acetyltransferase, EC 2.3.1.222, 2.3.1.8
   Phosphate + Propanoyl-CoA -> CoA + Propanoyl phosphate  (cytosol)
   Genes: k141_75_40

11. Methylmalonyl-CoA epimerase, EC 5.1.99.1
   (R)-Methylmalonyl-CoA <-> (S)-Methylmalonyl-CoA  (cytosol)
   Genes: k141_34_105

12. Methylmalonyl-CoA mutase, EC 5.4.99.2
   Succinyl-CoA -> (R)-Methylmalonyl-CoA  (cytosol)
   Genes: k141_29_17 or (k141_29_17 and k141_29_18)

13. 3-oxoacid CoA-transferase (Succinyl-CoA: 3-methylbutanoate)
   3-Methylbutanoic acid + Succinyl-CoA <-> Isovaleryl-CoA + Succinate  (cytosol)
   Genes: k141_48_4 or k141_68_32

14. 1,3-propanediol dehydrogenase
   3-Hydroxypropanal + H+ + NADPH <-> 1,3-Propanediol + NADP+  (cytosol)
   Genes: k141_29_16

15. Alpha-amylase
   1,4-alpha-D-glucan -> Maltohexaose  (cytosol)
   Genes: k141_62_177

16. Amylomaltase (maltohexaose), EC 2.4.1.25
   Maltose + Maltohexaose -> D-Glucose + Maltoheptaose  (cytosol)
   Genes: k141_58_20

17. Maltodextrin glucosidase (maltoheptaose), EC 3.2.1.20
   H2O + Maltoheptaose -> D-Glucose + Maltohexaose  (cytosol)
   Genes: k141_58_10

18. Maltodextrin glucosidase (maltohexaose), EC 3.2.1.20
   H2O + Maltohexaose -> D-Glucose + Maltopentaose  (cytosol)
   Genes: k141_58_10

19. Amylomaltase (maltopentaose), EC 2.4.1.25
   Maltose + Maltopentaose -> D-Glucose + Maltohexaose  (cytosol)
   Genes: k141_58_20

20. Maltodextrin glucosidase (maltopentaose), EC 3.2.1.20, 3.2.1.74
   H2O + Maltopentaose -> D-Glucose + Maltotetraose  (cytosol)
   Genes: k141_58_10

21. Amylomaltase (maltotetraose), EC 2.4.1.25
   Maltose + Maltotetraose -> D-Glucose + Maltopentaose  (cytosol)
   Genes: k141_58_20

22. Maltodextrin glucosidase (maltotetraose)
   H2O + Maltotetraose -> D-Glucose + Maltotriose  (cytosol)
   Genes: k141_58_10

23. Amylomaltase (maltotriose), EC 2.4.1.25
   Maltose + Maltotriose -> D-Glucose + Maltotetraose  (cytosol)
   Genes: k141_58_20

24. Maltodextrin glucosidase (maltotriose), EC 3.2.1.20
   H2O + Maltotriose -> D-Glucose + Maltose  (cytosol)
   Genes: k141_31_1 or k141_58_10

25. Maltose trehalose isomerase, EC 5.4.99.16
   Trehalose <-> Maltose  (cytosol)
   Genes: k141_58_12

26. N-acetylmuramate 6-phosphate hydrolase, EC 4.2.1.126
   N-acetylmuramate 6-phosphate + H2O -> N-Acetyl-D-glucosamine 6-phosphate + D-Lactate  (cytosol)
   Genes: k141_29_22

27. N-acetylmannosamine 6-phosphate epimerase, EC 5.1.3.9
   N-Acetyl-D-mannosamine 6-phosphate <-> N-Acetyl-D-glucosamine 6-phosphate  (cytosol)

28. Alcohol dehydrogenase (methanol), EC 1.1.1.244
   Methanol + NAD+ <-> Formaldehyde + H+ + NADH  (cytosol)
   Genes: k141_43_27 or k141_45_54

29. Alcohol dehydrogenase (glycerol), EC 1.1.1.21, 1.1.1.72
   D-Glyceraldehyde + H+ + NADH <-> Glycerol + NAD+  (cytosol)
   Genes: k141_2_54 or k141_43_27

30. Glycerol kinase, EC 2.7.1.30
   ATP + Glycerol -> ADP + Glycerol 3-phosphate + H+  (cytosol)
   Genes: k141_57_177

31. Glycerol-3-phosphate dehydrogenase (NADP), EC 1.1.1.94
   Glycerol 3-phosphate + NADP+ <-> Dihydroxyacetone phosphate + H+ + NADPH  (cytosol)
   Genes: k141_2_187

32. Alkaline phosphatase, EC 3.1.3.1, 3.1.3.2
   Dihydroxyacetone phosphate + H2O -> Dihydroxyacetone + Phosphate  (cytosol)
   Genes: k141_34_20 or k141_45_29 or k141_51_4

33. Dihydroxyacetone phosphotransferase, EC 2.7.1.121
   Dihydroxyacetone + Phosphoenolpyruvate -> Dihydroxyacetone phosphate + Pyruvate  (cytosol)
   Genes: k141_36_62 or (k141_36_61 and k141_36_62)

34. Rhamnulose-1-phosphate aldolase, EC 4.1.2.19
   L-Rhamnulose 1-phosphate <-> Dihydroxyacetone phosphate + L-Lactaldehyde  (cytosol)
   Genes: k141_43_25 or k141_43_29

35. Tagatose-bisphosphate aldolase, EC 4.1.2.40
   D-Tagatose 1,6-biphosphate <-> Dihydroxyacetone phosphate + Glyceraldehyde 3-phosphate  (cytosol)
   Genes: k141_44_292

36. Alcohol dehydrogenase (butanol), EC 1.1.1.-
   Butanol + NAD+ <-> Butanal + H+ + NADH  (cytosol)
   Genes: k141_43_27

37. Aldehyde dehydrogenase (butanal, NAD)
   Butanal + H2O + NAD+ -> Butyrate (n-C4:0) + 2 H+ + NADH  (cytosol)

38. Acetyl-CoA:butyrate-CoA transferase, EC 2.8.3.8
   Acetyl-CoA + Butyrate (n-C4:0) -> Acetate + Butanoyl-CoA  (cytosol)

39. N-acetyl-D-mannosamine kinase, EC 2.7.1.60
   N-Acetyl-D-mannosamine + ATP -> N-Acetyl-D-mannosamine 6-phosphate + ADP + H+  (cytosol)
   Genes: k141_44_202

40. L-arabinose isomerase, EC 5.3.1.4, 5.3.1.5
   L-Arabinose <-> L-Ribulose  (cytosol)

41. L-ribulokinase (L-ribulose), EC 2.7.1.16
   ATP + L-Ribulose -> ADP + H+ + L-Ribulose 5-phosphate  (cytosol)
   Genes: k141_57_105

42. L-ribulose-phosphate 4-epimerase, EC 5.1.3.4
   L-Ribulose 5-phosphate <-> D-Xylulose 5-phosphate  (cytosol)
   Genes: k141_75_17

43. 6-phospho-beta-glucosidase
   6-Phospho-beta-D-glucosyl-(1,4)-D-glucose + H2O -> D-Glucose 6-phosphate + D-Glucose  (cytosol)

44. Phosphoglucomutase, EC 5.4.2.2, 5.4.2.5, 5.4.2.8
   D-Glucose 1-phosphate <-> D-Glucose 6-phosphate  (cytosol)
   Genes: k141_34_20 or k141_34_61 or k141_57_231 or k141_57_65

45. 3,5-cyclic-nucleotide phosphodiesterase
   Cyclic diguanosine monophosphate + H2O -> 5-Phosphoguanylyl(3->5)guanosine + H+  (cytosol)
   Genes: k141_44_193 or k141_44_201 or k141_44_54 or k141_44_67

46. D(-)-tartrate dehydratase, EC 4.2.1.81
   D-tartrate -> H2O + Oxaloacetate  (cytosol)
   Genes: k141_44_293

47. D-fructose 1-phosphate phosphatase
   D-Fructose 1-phosphate + H2O -> D-Fructose + Phosphate  (cytosol)
   Genes: k141_34_20

48. Hexokinase (D-fructose:ATP), EC 2.7.1.1, 2.7.1.4
   ATP + D-Fructose -> ADP + D-Fructose 6-phosphate + H+  (cytosol)
   Genes: k141_2_86 or k141_44_117 or k141_44_202 or k141_44_226

49. D-fructose 6-phosphate phosphatase
   D-Fructose 6-phosphate + H2O -> D-Fructose + Phosphate  (cytosol)
   Genes: k141_34_20

50. Mannitol-1-phosphate 5-dehydrogenase, EC 1.1.1.17
   D-Mannitol 1-phosphate + NAD+ <-> D-Fructose 6-phosphate + H+ + NADH  (cytosol)
   Genes: k141_57_238

51. Mannose-6-phosphate isomerase, EC 5.3.1.8
   D-Mannose 6-phosphate <-> D-Fructose 6-phosphate  (cytosol)
   Genes: k141_45_84 or k141_58_24

52. Sorbitol-6-phosphate dehydrogenase, EC 1.1.1.140
   NAD+ + D-Sorbitol 6-phosphate <-> D-Fructose 6-phosphate + H+ + NADH  (cytosol)

53. Beta-fructofuranosidase, EC 3.2.1.26
   H2O + Sucrose 6-phosphate -> D-Fructose + D-Glucose 6-phosphate  (cytosol)

54. Fructose-1-phosphate kinase, EC 2.7.1.56
   ATP + D-Fructose 1-phosphate -> ADP + D-Fructose 1,6-bisphosphate + H+  (cytosol)
   Genes: k141_44_226

55. Glucosamine-6-phosphate deaminase, EC 3.5.99.6
   D-Glucosamine 6-phosphate + H2O -> D-Fructose 6-phosphate + Ammonium  (cytosol)
   Genes: k141_45_87 or k141_45_88

56. Aldose-1-epimerase, EC 5.1.3.3
   Beta D-Galactose -> D-Galactose  (periplasm)
   Genes: k141_48_22

57. A-galactosidase (melibiose), EC 3.2.1.22
   H2O + Melibiose -> D-Galactose + D-Glucose  (cytosol)
   Genes: k141_43_6

58. Galactokinase, EC 2.7.1.6
   ATP + D-Galactose <-> ADP + Alpha-D-Galactose 1-phosphate + H+  (cytosol)
   Genes: k141_75_6

59. UDPglucose--hexose-1-phosphate uridylyltransferase, EC 2.7.7.12
   Alpha-D-Galactose 1-phosphate + UDPglucose <-> D-Glucose 1-phosphate + UDPgalactose  (cytosol)

60. UDPglucose 4-epimerase, EC 5.1.3.2
   UDPglucose <-> UDPgalactose  (cytosol)
   Genes: k141_31_70 or k141_44_51 or k141_62_92

61. Galactitol-1-phosphate dehydrogenase, EC 1.1.1.251
   Galactitol 1-phosphate + NAD+ <-> H+ + NADH + D-Tagatose 6-phosphate  (cytosol)

62. Phosphofructokinase, EC 2.7.1.11, 2.7.1.144, 2.7.1.56
   ATP + D-Tagatose 6-phosphate -> ADP + H+ + D-Tagatose 1,6-biphosphate  (cytosol)
   Genes: k141_2_85 or k141_74_131

63. Glycolate oxidase
   Glycolate + Ubiquinone-8 -> Glyoxylate + Ubiquinol-8  (cytosol)

64. Hexokinase (D-mannose:ATP), EC 2.7.1.1, 2.7.1.7
   ATP + D-Mannose -> ADP + H+ + D-Mannose 6-phosphate  (cytosol)

65. Phosphomannomutase, EC 5.4.2.8
   D-Mannose 1-phosphate <-> D-Mannose 6-phosphate  (cytosol)
   Genes: k141_57_231 or k141_57_65

66. Hydroxypyruvate isomerase, EC 5.3.1.22
   Hydroxypyruvate <-> 2-Hydroxy-3-oxopropanoate  (cytosol)

67. Tartronate semialdehyde reductase, EC 1.1.1.60
   2-Hydroxy-3-oxopropanoate + H+ + NADH <-> (R)-Glycerate + NAD+  (cytosol)

68. Hydroxypyruvate reductase (NADH), EC 1.1.1.26, 1.1.1.29, 1.1.1.81
   H+ + Hydroxypyruvate + NADH -> (R)-Glycerate + NAD+  (cytosol)
   Genes: k141_2_149 or k141_30_60 or k141_34_55 or k141_57_136

69. Hydroxypyruvate reductase (NADPH), EC 1.1.1.79, 1.1.1.81
   H+ + Hydroxypyruvate + NADPH -> (R)-Glycerate + NADP+  (cytosol)
   Genes: k141_57_136

70. B-galactosidase, EC 3.2.1.108, 3.2.1.23
   H2O + Lactose -> D-Galactose + D-Glucose  (cytosol)
   Genes: k141_35_46 or k141_71_68

71. B-galactosidase, EC 3.2.1.108, 3.2.1.23
   H2O + Lactose -> D-Galactose + D-Glucose  (periplasm)
   Genes: k141_44_254 or k141_71_69

72. Lyxose isomerase, EC 5.3.1.-
   L-Lyxose -> L-Xylulose  (cytosol)
   Genes: k141_43_28

73. L-xylulokinase, EC 2.7.1.53
   ATP + L-Xylulose -> ADP + H+ + L-Xylulose 5-phosphate  (cytosol)
   Genes: k141_57_105

74. L-xylulose 5-phosphate 3-epimerase, EC 5.-.-.-, 5.1.3.22
   L-Xylulose 5-phosphate -> L-Ribulose 5-phosphate  (cytosol)

75. 2-Oxobutanoate formate lyase, EC 2.3.1.54
   2-Oxobutanoate + CoA -> Formate + Propanoyl-CoA  (cytosol)
   Genes: k141_44_235 or k141_48_17 or k141_48_18 or (k141_44_234 and k141_44_235) or (k141_44_234 and k141_48_18) or (k141_48_17 and k141_48_18)

76. Propane-1,2-diol:NADP+ 1-oxidoreductase, EC 1.1.1
   H+ + D-Lactaldehyde + NADPH -> (R)-Propane-1,2-diol + NADP+  (cytosol)
   Genes: k141_31_43 or k141_57_139

77. Phosphopentomutase, EC 5.4.2.2, 5.4.2.7
   Alpha-D-Ribose 1-phosphate <-> Alpha-D-Ribose 5-phosphate  (cytosol)
   Genes: k141_57_231 or k141_57_65

78. Phosphopentomutase 2 (deoxyribose), EC 5.4.2.7
   2-Deoxy-D-ribose 1-phosphate <-> 2-Deoxy-D-ribose 5-phosphate  (cytosol)

79. Deoxyribose-phosphate aldolase, EC 4.1.2.4
   2-Deoxy-D-ribose 5-phosphate -> Acetaldehyde + Glyceraldehyde 3-phosphate  (cytosol)
   Genes: k141_44_138

80. Aldehyde dehydrogenase (acetaldehyde, NADP), EC 1.2.1.-, 1.2.1.4, 1.2.1.5
   Acetaldehyde + H2O + NADP+ -> Acetate + 2 H+ + NADPH  (cytosol)
   Genes: k141_29_16

81. L-rhamnose isomerase, EC 5.3.1.14
   L-Rhamnose <-> L-Rhamnulose  (cytosol)
   Genes: k141_43_28

82. Rhamnulokinase, EC 2.7.1.5
   ATP + L-Rhamnulose -> ADP + H+ + L-Rhamnulose 1-phosphate  (cytosol)
   Genes: k141_43_29

83. Ribulose-5-Phosphate Phosphatase
   H2O + D-Ribulose 5-phosphate -> Phosphate + D-Ribulose  (cytosol)
   Genes: k141_34_20

84. Sucrose hydrolyzing enzyme, EC 2.4.1.10, 2.4.1.4, 2.4.1.9, 3.2.1.10, 3.2.1.20, 3.2.1.26, 3.2.1.48
   H2O + Sucrose -> D-Fructose + D-Glucose  (cytosol)
   Genes: k141_58_10 or k141_58_11

85. Trehalose-6-phosphate hydrolase, EC 3.2.1.122, 3.2.1.93
   H2O + Alpha,alpha'-Trehalose 6-phosphate -> D-Glucose 6-phosphate + D-Glucose  (cytosol)
   Genes: k141_58_10 or k141_58_12

86. Trehalose-phosphatase, EC 3.1.3.12
   H2O + Alpha,alpha'-Trehalose 6-phosphate -> Phosphate + Trehalose  (cytosol)
   Genes: k141_11_61

87. UDPglucose pyrophosphohydrolase, EC 3.6.1.45, 3.6.1.8, 3.6.1.9
   H2O + UDPglucose -> D-Glucose 1-phosphate + 2 H+ + UMP  (periplasm)

88. Acyl-CoA dehydrogenase (pentanoyl-CoA)
   FAD + Pentanoyl-CoA <-> FADH2 + Pent-2-enoyl-CoA  (cytosol)
   Genes: k141_74_121

89. Xylose isomerase, EC 5.3.1.5
   D-Xylose <-> D-Xylulose  (cytosol)

90. Xylulokinase, EC 2.7.1.17
   ATP + D-Xylulose -> ADP + H+ + D-Xylulose 5-phosphate  (cytosol)
   Genes: k141_57_105

91. Gluconokinase, EC 2.7.1.12
   ATP + D-Gluconate -> 6-Phospho-D-gluconate + ADP + H+  (cytosol)
   Genes: k141_57_105

92. Phosphogluconate phosphatase
   6-Phospho-D-gluconate + H2O -> D-Gluconate + Phosphate  (cytosol)
   Genes: k141_34_20

93. Phenylacetate-CoA ligase, EC 6.2.1.30
   ATP + CoA + Phenylacetic acid -> AMP + Phenylacetyl-CoA + Diphosphate  (cytosol)
   Genes: k141_35_36

94. Phenylacetyl-CoA thioesterase
   H2O + Phenylacetyl-CoA -> CoA + H+ + Phenylacetic acid  (cytosol)